# Glyoxylate and dicarboxylate metabolism - Riemerella anatipestifer RA-GD
KEGG pathway rar00630
Organism: Riemerella anatipestifer RA-GD (Prokaryotes > Bacteria > Bacteroidota > Riemerella)
Genes are placed on KEGG's reference pathway by orthology. The organism may not use every step.
Class: Metabolism > Carbohydrate metabolism

Glyoxylate cycle (module M00012, partly present)
Step 1: Acetyl-CoA + Oxaloacetate <=> Citrate. Citrate + CoA <=> Acetyl-CoA + H2O + Oxaloacetate (R00351, EC 2.3.3.1). Catalysed by citrate synthase: RIA_1364.
Step 2: Citrate <=> cis-Aconitate. Citrate <=> cis-Aconitate + H2O (R01325, EC 4.2.1.3). Catalysed by aconitate hydratase: RIA_0372.
Step 3: cis-Aconitate <=> Isocitrate. Isocitrate <=> cis-Aconitate + H2O (R01900, EC 4.2.1.3). Catalysed by aconitate hydratase: RIA_0372.
Step 4: Isocitrate => Glyoxylate. Reaction R00479. No gene is listed for this step.
Step 5: Acetyl-CoA + Glyoxylate => (S)-Malate. Reaction R00472 or R00473 then R10612. No gene is listed for this step.
Step 6: (S)-Malate <=> Oxaloacetate. (S)-Malate + NAD+ <=> Oxaloacetate + NADH + H+ (R00342, EC 1.1.1.37). Catalysed by malate dehydrogenase: RIA_1625.

Further reactions
- Acetyl-CoA => Acetoacetyl-CoA. 2 Acetyl-CoA <=> CoA + Acetoacetyl-CoA (R00238, EC 2.3.1.9). Catalysed by acetyl-CoA C-acetyltransferase: RIA_1553.
- Hydrogen peroxide => Oxygen. 2 Hydrogen peroxide <=> Oxygen + 2 H2O (R00009, EC 1.11.1.6). Catalysed by catalase: RIA_0786.
- Glycine => L-Serine. 5,10-Methylenetetrahydrofolate + Glycine + H2O <=> Tetrahydrofolate + L-Serine (R00945, EC 2.1.2.1). Catalysed by glycine hydroxymethyltransferase: RIA_1486.
- Glycine => Ammonia. Glycine + Tetrahydrofolate + NAD+ <=> 5,10-Methylenetetrahydrofolate + Ammonia + CO2 + NADH + H+ (R01221, EC 1.4.1.27). Catalysed by glycine cleavage system P protein (glycine dehydrogenase): RIA_1541; dihydrolipoyl dehydrogenase: RIA_1584; glycine cleavage system T protein (aminomethyltransferase): RIA_2132; glycine cleavage system H protein: RIA_0669.
- L-Glutamate => L-Glutamine. ATP + L-Glutamate + Ammonia <=> ADP + Orthophosphate + L-Glutamine (R00253, EC 6.3.1.2). Catalysed by glutamine synthetase: RIA_0945.

Modules complete in this genome
- Glycine cleavage system (M00621)
